De Novo Triacylglycerol Biosynthesis TG(8:0/i-24:0/17:0) (PW164093)

Organism: Bos taurus
Category: Metabolic
Propagated by homology from PW038745

Reactions among these elements:
1. Dihydroxyacetone phosphate + NADH => Glycerol 3-phosphate + NAD; enzyme: Glycerol-3-phosphate dehydrogenase [NAD(+)], cytoplasmic (GPD1)
2. Octanoyl-CoA + Glycerol 3-phosphate => Coenzyme A + LysoPA(8:0/0:0); enzyme: Glycerol-3-phosphate acyltransferase (GNPAT)
3. LysoPA(8:0/0:0) + Isotetracosanoyl-CoA => Coenzyme A + PA(8:0/i-24:0); enzyme: 1-Acyl-sn-glycerol-3-phosphate acyltransferase (AGPAT1)
4. PA(8:0/i-24:0) + Water => DG(8:0/i-24:0/0:0) + Phosphate; enzyme: Phosphatidate phosphatase
5. DG(8:0/i-24:0/0:0) + Heptadecanoyl-CoA => TG(8:0/i-24:0/17:0) + Coenzyme A; enzyme: Diacylglycerol O-acyltransferase

Proteins:
Glycerol-3-phosphate dehydrogenase [NAD(+)], cytoplasmic (GPD1, Q5EA88)

Metabolites:
Coenzyme A; DG(8:0/i-24:0/0:0); Dihydroxyacetone phosphate; Glycerol 3-phosphate; Heptadecanoyl-CoA; Hydrogen Ion; Isotetracosanoyl-CoA; LysoPA(8:0/0:0); NAD; NADH; Octanoyl-CoA; PA(8:0/i-24:0); Phosphate; TG(8:0/i-24:0/17:0); Water

Summary:
A triglyceride (TG, triacylglycerol, TAG, or triacylglyceride) is an ester derived from glycerol and three fatty acids. Triglycerides are the main constituents of body fat in humans and other animals, as well as vegetable fat. They are also present in the blood to enable the bidirectional transference of adipose fat and blood glucose from the liver, and are a major component of human skin oils. (Wikipedia) De novo biosynthesis of triglycerides is also known as the phosphatidic acid pathway, and it is mainly associated with the liver and adipose tissue. All membrane-localized enzymes are coloured dark green in the image. First, dihydroxyacetone phosphate (or glycerone phosphate) from glycolysis is used by the cytosolic enzyme glycerol-3-phosphate dehydrogenase [NAD(+)] to synthesize sn-glycerol 3-phosphate. Second, the mitochondrial outer membrane enzyme glycerol-3-phosphate acyltransferase esterifies an acyl-group to the sn-1 position of sn-glycerol 3-phosphate to form 1-acyl-sn-glycerol 3-phosphate (lysophosphatidic acid or LPA). The next three steps are localized to the endoplasmic reticulum membrane. The enzyme 1-acyl-sn-glycerol-3-phosphate acyltransferase converts LPA into phosphatidic acid (1,2-diacyl-sn-glycerol 3-phosphate) by esterifying an acyl-group to the sn-2 position of the glycerol backbone. Next, magnesium-dependent phosphatidate phosphatase catalyzes the conversion of phosphatidic acid into diacylglycerol. Last, the enzyme diacylglycerol O-acyltransferase synthesizes triacylglycerol from diacylglycerol and a fatty acyl-CoA.